Model Exported from COBRA Toolbox (emilpaulitz/PCM): MetaCyc:L-arginine biosynthesis I (via L-ornithine)
Organism: an organism or community that the file does not name
4 reactions and 11 genes.

1. CBP synthase, EC 6.3.5.5
   H2O, water + 2 Adenosine 5-triphosphate + Glutamine + Bicarbonate -> 2 Adenosine 5-diphosphate + Orthophosphate + Glutamate + 2 H+, proton + Carbamoyl phosphate  (chloroplast)
   Genes: At1g29900 and At3g27740

2. 2-(Nomega-L-arginino)succinate arginine-lyase (fumarate-forming), EC 4.3.2.1
   N-(L-Arginino)succinate <-> L-Arginine + 2 H+, proton + Fumarate  (chloroplast)
   Genes: LOC112295280

3. Carbamoyl-phosphate:L-ornithine carbamoyltransferase, EC 2.1.3.3
   L-Ornithine + Carbamoyl phosphate <-> Orthophosphate + L-Citrulline  (chloroplast)
   Genes: LOC112292645

4. L-Citrulline:L-aspartate ligase (AMP-forming), EC 6.3.4.5
   Adenosine 5-triphosphate + Aspartate + L-Citrulline -> Diphosphate, Pyrophosphate + Adenosine 5-monophosphate + N-(L-Arginino)succinate  (chloroplast)
   Genes: LOC112286250 or lcl_NC_037253.1_prot_XP_024383739.1_2421 or lcl_NC_037253.1_prot_XP_024383748.1_2422 or lcl_NC_037253.1_prot_XP_024383753.1_2423 or lcl_NC_037253.1_prot_XP_024383761.1_2424 or lcl_NC_037253.1_prot_XP_024383770.1_2425 or lcl_NC_037253.1_prot_XP_024383779.1_2426